One subsystem of EMBL GEMs Clostridium aerotolerans DSM 5434, a genome-scale metabolic model of Clostridium aerotolerans DSM 5434: 7 reactions and 11 genes.
The model file names no subsystems; reactions are grouped by the subsystem or pathway that their identifiers have in BiGG, VMH, KEGG or MetaCyc, so a group may be only a fragment of its pathway.

1. Alanine racemase, EC 5.1.1.1
   L-Alanine <=> D-Alanine  (cytosol)
   Genes: WP_026889961.1 or WP_026890115.1

2. L-alanine transaminase, EC 2.6.1.2
   2-Oxoglutarate + L-Alanine <=> L-Glutamate + Pyruvate  (cytosol)
   Genes: WP_026890660.1 or WP_026892009.1 or WP_026893208.1

3. Aspartate transaminase, EC 2.6.1.1
   2-Oxoglutarate + L-Aspartate <=> L-Glutamate + Oxaloacetate  (cytosol)
   Genes: WP_026890660.1 or WP_026890856.1 or WP_026890971.1

4. Aspartate semialdehyde dehydrogenase  irreversible, EC 1.2.1.11
   4-Phospho-L-aspartate + H+ + NADPH => L-Aspartate 4-semialdehyde + NADP+ + Phosphate  (cytosol)
   Genes: WP_026891464.1

5. L-asparaginase, EC 3.5.1.38
   L-Asparagine + H2O => L-Aspartate + Ammonium  (cytosol)
   Genes: WP_026891958.1

6. Asparagine synthase (glutamine-hydrolysing), EC 6.3.5.4
   L-Aspartate + ATP + L-Glutamine + H2O => AMP + L-Asparagine + L-Glutamate + H+ + Diphosphate  (cytosol)
   Genes: WP_026893411.1

7. Asparagine synthetase, EC 6.3.1.1
   L-Aspartate + ATP + Ammonium => AMP + L-Asparagine + H+ + Diphosphate  (cytosol)
   Genes: WP_026893201.1

Genes: WP_026889961.1, WP_026890115.1, WP_026890660.1, WP_026892009.1, WP_026893208.1, WP_026891464.1, WP_026891958.1, WP_026893411.1, WP_026893201.1, WP_026890856.1, WP_026890971.1

Subsystem: Alanine and Aspartate Metabolism